One subsystem of AGORA2 Escherichia coli AA86, a genome-scale metabolic model of Escherichia coli AA86, version 2.01: 133 reactions and 15 genes.

1. 10-methyl-trans-undec-2-enoyl-ACPNAD+ oxidoreductase (A-specific), EC 1.3.1.9
   10-methyl-trans-undec-2-enoyl-ACP + H+ + NADH -> 10-methyl-undecanoyl-ACP + NAD+  (cytosol)
   Genes: ECAA86_RS14940
   MetaNetX MNXR27722

2. 10-methyl-undecanoyl-ACPmalonyl-[acyl-carrier-protein] C-acyltransferase (decarboxylating), EC 2.3.1.41
   10-methyl-undecanoyl-ACP + H+ + Malonyl-[acyl-carrier protein] -> 12-methyl-3-oxo-tridecanoyl-ACP + acyl carrier protein + CO2  (cytosol)
   Genes: ECAA86_RS16075 and ECAA86_RS16055
   MetaNetX MNXR47572

3. 12-methyl-3-oxo-tridecanoyl-ACPNADP+ oxidoreductase, EC 1.1.1.100
   12-methyl-3-oxo-tridecanoyl-ACP + H+ + NADPH <-> 12-methyl-3-hydroxy-tridecanoyl-ACP + NADP+  (cytosol)
   Genes: ECAA86_RS16065 or ECAA86_RS01005
   MetaNetX MNXR27700

4. Fatty-acyl-ACP synthase (n-C14:0ACP), reversed
   acyl carrier protein + CO2 + H2O + Myristoyl-ACP (n-C14:0ACP) + 2 NADP+ -> Dodecanoyl-ACP (n-C12:0ACP) + 3 H+ + Malonyl-[acyl-carrier protein] + 2 NADPH  (cytosol)
   MetaNetX MNXR55397

5. 3-oxoacyl-[acyl-carrier-protein] synthase (n-C14:0), EC 2.3.1.41
   Dodecanoyl-ACP (n-C12:0ACP) + H+ + Malonyl-[acyl-carrier protein] -> 3-Oxotetradecanoyl-[acyl-carrier protein] + acyl carrier protein + CO2  (cytosol)
   Genes: (ECAA86_RS16055 and ECAA86_RS16075) or ECAA86_RS10345
   MetaNetX MNXR81382

6. 3-oxoacyl-[acyl-carrier-protein] reductase (n-C14:0), EC 1.1.1.100
   3-Oxotetradecanoyl-[acyl-carrier protein] + H+ + NADPH <-> (R)-3-Hydroxytetradecanoyl-[acyl-carrier protein] + NADP+  (cytosol)
   Genes: ECAA86_RS01005 or ECAA86_RS16065
   MetaNetX MNXR68185

7. 3-hydroxyacyl-[acyl-carrier-protein] dehydratase (n-C14:0), EC 4.2.1.59
   (R)-3-Hydroxytetradecanoyl-[acyl-carrier protein] -> H2O + trans-Tetradec-2-enoyl-[acyl-carrier protein]  (cytosol)
   MetaNetX MNXR68170

8. enoyl-[acyl-carrier-protein] reductase (NADH) (n-C14:0), EC 1.3.1.9
   H+ + NADH + trans-Tetradec-2-enoyl-[acyl-carrier protein] -> Myristoyl-ACP (n-C14:0ACP) + NAD+  (cytosol)
   Genes: ECAA86_RS14940
   MetaNetX MNXR68773

9. 3-oxoacyl-[acyl-carrier-protein] synthase (n-C16:0), EC 2.3.1.41
   H+ + Malonyl-[acyl-carrier protein] + Myristoyl-ACP (n-C14:0ACP) -> 3-Oxohexadecanoyl-[acyl-carrier protein] + acyl carrier protein + CO2  (cytosol)
   Genes: (ECAA86_RS16055 and ECAA86_RS16075) or ECAA86_RS10345
   MetaNetX MNXR81383

10. 3-oxoacyl-[acyl-carrier-protein] reductase (n-C16:0), EC 1.1.1.100
   3-Oxohexadecanoyl-[acyl-carrier protein] + H+ + NADPH <-> R-3-hydroxypalmitoyl-[acyl-carrier protein] + NADP+  (cytosol)
   Genes: ECAA86_RS16065 or ECAA86_RS01005
   MetaNetX MNXR68186

11. 3-hydroxyacyl-[acyl-carrier-protein] dehydratase (n-C16:0), EC 4.2.1.59
   R-3-hydroxypalmitoyl-[acyl-carrier protein] -> H2O + trans-Hexadec-2-enoyl-[acyl-carrier protein]  (cytosol)
   MetaNetX MNXR68172

12. enoyl-[acyl-carrier-protein] reductase (NADH) (n-C16:0), EC 1.3.1.9
   H+ + NADH + trans-Hexadec-2-enoyl-[acyl-carrier protein] -> NAD+ + Palmitoyl-ACP (n-C16:0ACP)  (cytosol)
   Genes: ECAA86_RS14940
   MetaNetX MNXR74372

13. 3-oxoacyl-[acyl-carrier-protein] synthase (n-C18:0), EC 2.3.1.41
   H+ + Malonyl-[acyl-carrier protein] + Palmitoyl-ACP (n-C16:0ACP) -> 3-Oxooctadecanoyl-[acyl-carrier protein] + acyl carrier protein + CO2  (cytosol)
   Genes: ECAA86_RS16055 and ECAA86_RS16075
   MetaNetX MNXR79893

14. 3-oxoacyl-[acyl-carrier-protein] reductase (n-C18:0), EC 1.1.1.100
   3-Oxooctadecanoyl-[acyl-carrier protein] + H+ + NADPH <-> (R)-3-Hydroxyoctadecanoyl-[acyl-carrier protein] + NADP+  (cytosol)
   Genes: ECAA86_RS16065 or ECAA86_RS01005
   MetaNetX MNXR27735

15. 3-hydroxyacyl-[acyl-carrier-protein] dehydratase (n-C18:0), EC 4.2.1.59
   (R)-3-Hydroxyoctadecanoyl-[acyl-carrier protein] -> H2O + trans-octadec-2-enoyl-[acyl-carrier protein]  (cytosol)
   MetaNetX MNXR27736

16. enoyl-[acyl-carrier-protein] reductase (NADH) (n-C18:0), EC 1.3.1.9
   H+ + NADH + trans-octadec-2-enoyl-[acyl-carrier protein] -> NAD+ + Octadecanoyl-ACP (n-C18:0ACP)  (cytosol)
   Genes: ECAA86_RS14940
   MetaNetX MNXR27738

17. 3-oxoacyl-[acyl-carrier-protein] synthase (n-C10:0), EC 2.3.1.41
   H+ + Malonyl-[acyl-carrier protein] + Octanoyl-ACP (n-C8:0ACP) -> 3-Oxodecanoyl-[acyl-carrier protein] + acyl carrier protein + CO2  (cytosol)
   Genes: (ECAA86_RS16055 and ECAA86_RS16075) or ECAA86_RS10345
   MetaNetX MNXR81380

18. 3-oxoacyl-[acyl-carrier-protein] reductase (n-C10:0), EC 1.1.1.100
   3-Oxodecanoyl-[acyl-carrier protein] + H+ + NADPH <-> (R)-3-Hydroxydecanoyl-[acyl-carrier protein] + NADP+  (cytosol)
   Genes: ECAA86_RS01005 or ECAA86_RS16065
   MetaNetX MNXR68183

19. 3-hydroxyacyl-[acyl-carrier-protein] dehydratase (n-C10:0), EC 4.2.1.59
   (R)-3-Hydroxydecanoyl-[acyl-carrier protein] -> H2O + trans-Dec-2-enoyl-[acyl-carrier protein]  (cytosol)
   MetaNetX MNXR68167

20. enoyl-[acyl-carrier-protein] reductase (NADH) (n-C10:0), EC 1.3.1.9
   H+ + NADH + trans-Dec-2-enoyl-[acyl-carrier protein] -> Decanoyl-ACP (n-C10:0ACP) + NAD+  (cytosol)
   Genes: ECAA86_RS14940
   MetaNetX MNXR68768

21. 3-oxoacyl-[acyl-carrier-protein] synthase (n-C12:0), EC 2.3.1.41
   Decanoyl-ACP (n-C10:0ACP) + H+ + Malonyl-[acyl-carrier protein] -> 3-Oxododecanoyl-[acyl-carrier protein] + acyl carrier protein + CO2  (cytosol)
   Genes: (ECAA86_RS16055 and ECAA86_RS16075) or ECAA86_RS10345
   MetaNetX MNXR81381

22. 3-oxoacyl-[acyl-carrier-protein] reductase (n-C12:0), EC 1.1.1.100
   3-Oxododecanoyl-[acyl-carrier protein] + H+ + NADPH <-> (R)-3-Hydroxydodecanoyl-[acyl-carrier protein] + NADP+  (cytosol)
   Genes: ECAA86_RS01005 or ECAA86_RS16065
   MetaNetX MNXR68184

23. 3-hydroxyacyl-[acyl-carrier-protein] dehydratase (n-C12:0), EC 4.2.1.59
   (R)-3-Hydroxydodecanoyl-[acyl-carrier protein] -> H2O + trans-Dodec-2-enoyl-[acyl-carrier protein]  (cytosol)
   MetaNetX MNXR68168

24. enoyl-[acyl-carrier-protein] reductase (NADH) (n-C12:0), EC 1.3.1.9
   H+ + NADH + trans-Dodec-2-enoyl-[acyl-carrier protein] -> Dodecanoyl-ACP (n-C12:0ACP) + NAD+  (cytosol)
   Genes: ECAA86_RS14940
   MetaNetX MNXR68770

25. 10-methyl-dodecanoyl-ACPmalonyl-[acyl-carrier-protein] C-acyltransferase (decarboxylating), EC 2.3.1.41
   10-methyl-dodecanoyl-ACP + H+ + Malonyl-[acyl-carrier protein] -> 12-methyl-3-oxo-tetra-decanoyl-ACP + acyl carrier protein + CO2  (cytosol)
   Genes: ECAA86_RS16075 and ECAA86_RS16055
   MetaNetX MNXR47558

26. 12-methyl-3-oxo-tetra-decanoyl-ACPNADP+ oxidoreductase, EC 1.1.1.100
   12-methyl-3-oxo-tetra-decanoyl-ACP + H+ + NADPH <-> 12-methyl-3-hydroxy-tetra-decanoyl-ACP + NADP+  (cytosol)
   Genes: ECAA86_RS01005 or ECAA86_RS16065
   MetaNetX MNXR27650

27. 12-methyl-3-hydroxy-tetra-decanoyl-ACP hydro-lyase, EC 4.2.1.59
   12-methyl-3-hydroxy-tetra-decanoyl-ACP -> 12-methyl-trans-tetra-dec-2-enoyl-ACP + H2O  (cytosol)
   MetaNetX MNXR27651

28. 12-methyl-trans-tetra-dec-2-enoyl-ACPNAD+ oxidoreductase (A-specific), EC 1.3.1.9
   12-methyl-trans-tetra-dec-2-enoyl-ACP + H+ + NADH -> 12-methyl-tetra-decanoyl-ACP + NAD+  (cytosol)
   Genes: ECAA86_RS14940
   MetaNetX MNXR27711

29. 12-methyl-tetra-decanoyl-ACPmalonyl-[acyl-carrier-protein] C-acyltransferase (decarboxylating), EC 2.3.1.41
   12-methyl-tetra-decanoyl-ACP + H+ + Malonyl-[acyl-carrier protein] -> 14-methyl-3-oxo-hexa-decanoyl-ACP + acyl carrier protein + CO2  (cytosol)
   Genes: ECAA86_RS16055 and ECAA86_RS16075
   MetaNetX MNXR47559

30. 14-methyl-3-oxo-hexa-decanoyl-ACPNADP+ oxidoreductase, EC 1.1.1.100
   14-methyl-3-oxo-hexa-decanoyl-ACP + H+ + NADPH <-> 14-methyl-3-hydroxy-hexa-decanoyl-ACP + NADP+  (cytosol)
   Genes: ECAA86_RS16065 or ECAA86_RS01005
   MetaNetX MNXR27654

31. 14-methyl-3-hydroxy-hexa-decanoyl-ACP hydro-lyase, EC 4.2.1.59
   14-methyl-3-hydroxy-hexa-decanoyl-ACP -> 14-methyl-trans-hexa-dec-2-enoyl-ACP + H2O  (cytosol)
   MetaNetX MNXR27655

32. 14-methyl-trans-hexa-dec-2-enoyl-ACPNAD+ oxidoreductase (A-specific), EC 1.3.1.9
   14-methyl-trans-hexa-dec-2-enoyl-ACP + H+ + NADH -> 14-methyl-hexa-decanoyl-ACP + NAD+  (cytosol)
   Genes: ECAA86_RS14940
   MetaNetX MNXR27712

33. 11-methyl-dodecanoyl-ACPmalonyl-[acyl-carrier-protein] C-acyltransferase (decarboxylating), EC 2.3.1.41
   11-methyl-dodecanoyl-ACP + H+ + Malonyl-[acyl-carrier protein] -> 13-methyl-3-oxo-tetra-decanoyl-ACP + acyl carrier protein + CO2  (cytosol)
   Genes: ECAA86_RS16055 and ECAA86_RS16075
   MetaNetX MNXR47565

34. 13-methyl-3-oxo-tetra-decanoyl-ACPNADP+ oxidoreductase, EC 1.1.1.100
   13-methyl-3-oxo-tetra-decanoyl-ACP + H+ + NADPH <-> 13-methyl-3-hydroxy-tetra-decanoyl-ACP + NADP+  (cytosol)
   Genes: ECAA86_RS01005 or ECAA86_RS16065
   MetaNetX MNXR27675

35. 13-methyl-3-hydroxy-tetra-decanoyl-ACP hydro-lyase, EC 4.2.1.59
   13-methyl-3-hydroxy-tetra-decanoyl-ACP -> 13-methyl-trans-tetra-dec-2-enoyl-ACP + H2O  (cytosol)
   MetaNetX MNXR27676

36. 13-methyl-trans-tetra-dec-2-enoyl-ACPNAD+ oxidoreductase (A-specific), EC 1.3.1.9
   13-methyl-trans-tetra-dec-2-enoyl-ACP + H+ + NADH -> 13-methyl-tetra-decanoyl-ACP + NAD+  (cytosol)
   Genes: ECAA86_RS14940
   MetaNetX MNXR27717

37. 13-methyl-tetra-decanoyl-ACPmalonyl-[acyl-carrier-protein] C-acyltransferase (decarboxylating), EC 2.3.1.41
   13-methyl-tetra-decanoyl-ACP + H+ + Malonyl-[acyl-carrier protein] -> 15-methyl-3-oxo-hexa-decanoyl-ACP + acyl carrier protein + CO2  (cytosol)
   Genes: ECAA86_RS16055 and ECAA86_RS16075
   MetaNetX MNXR47566

38. 15-methyl-3-oxo-hexa-decanoyl-ACPNADP+ oxidoreductase, EC 1.1.1.100
   15-methyl-3-oxo-hexa-decanoyl-ACP + H+ + NADPH <-> 15-methyl-3-hydroxy-hexa-decanoyl-ACP + NADP+  (cytosol)
   Genes: ECAA86_RS16065 or ECAA86_RS01005
   MetaNetX MNXR27679

39. 15-methyl-3-hydroxy-hexa-decanoyl-ACP hydro-lyase, EC 4.2.1.59
   15-methyl-3-hydroxy-hexa-decanoyl-ACP -> 15-methyl-trans-hexa-dec-2-enoyl-ACP + H2O  (cytosol)
   MetaNetX MNXR27680

40. 15-methyl-trans-hexa-dec-2-enoyl-ACPNAD+ oxidoreductase (A-specific), EC 1.3.1.9
   15-methyl-trans-hexa-dec-2-enoyl-ACP + H+ + NADH -> 15-methyl-hexa-decanoyl-ACP + NAD+  (cytosol)
   Genes: ECAA86_RS14940
   MetaNetX MNXR27718

41. 12-methyl-tridecanoyl-ACPmalonyl-[acyl-carrier-protein] C-acyltransferase (decarboxylating), EC 2.3.1.41
   12-methyl-tridecanoyl-ACP + H+ + Malonyl-[acyl-carrier protein] -> 14-methyl-3-oxo-pentadecanoyl-ACP + acyl carrier protein + CO2  (cytosol)
   Genes: ECAA86_RS16055 and ECAA86_RS16075
   MetaNetX MNXR47573

42. 14-methyl-3-oxo-pentadecanoyl-ACPNADP+ oxidoreductase, EC 1.1.1.100
   14-methyl-3-oxo-pentadecanoyl-ACP + H+ + NADPH <-> 14-methyl-3-hydroxy-pentadecanoyl-ACP + NADP+  (cytosol)
   Genes: ECAA86_RS16065 or ECAA86_RS01005
   MetaNetX MNXR27704

43. 2-methylpropionyl-ACPmalonyl-[acyl-carrier-protein] C-acyltransferase (decarboxylating), EC 2.3.1.41
   2-methylpropionyl-ACP,isobutyryl-ACP + H+ + Malonyl-[acyl-carrier protein] -> 4-methyl-3-oxo-pentanoyl-ACP + acyl carrier protein + CO2  (cytosol)
   Genes: ECAA86_RS16075 and ECAA86_RS16055
   MetaNetX MNXR47568

44. 4-methyl-3-oxo-pentanoyl-ACPNADP+ oxidoreductase, EC 1.1.1.100
   4-methyl-3-oxo-pentanoyl-ACP + H+ + NADPH <-> 4-methyl-3-hydroxy-pentanoyl-ACP + NADP+  (cytosol)
   Genes: ECAA86_RS01005 or ECAA86_RS16065
   MetaNetX MNXR27684

45. 3-methylbutanoyl-ACPmalonyl-[acyl-carrier-protein] C-acyltransferase (decarboxylating), EC 2.3.1.41
   3-methylbutanoyl-ACP,isovaleryl-ACP + H+ + Malonyl-[acyl-carrier protein] -> 5-methyl-3-oxo-hexanoyl-ACP + acyl carrier protein + CO2  (cytosol)
   Genes: ECAA86_RS16055 and ECAA86_RS16075
   MetaNetX MNXR47561

46. 5-methyl-3-oxo-hexanoyl-ACPNADP+ oxidoreductase, EC 1.1.1.100
   5-methyl-3-oxo-hexanoyl-ACP + H+ + NADPH <-> 5-methyl-3-hydroxy-hexanoyl-ACP + NADP+  (cytosol)
   Genes: ECAA86_RS16065 or ECAA86_RS01005
   MetaNetX MNXR27659

47. 5-methyl-3-hydroxy-hexanoyl-ACP hydro-lyase, EC 4.2.1.59
   5-methyl-3-hydroxy-hexanoyl-ACP -> 5-methyl-trans-hex-2-enoyl-ACP + H2O  (cytosol)
   MetaNetX MNXR27660

48. 5-methyl-trans-hex-2-enoyl-ACPNAD+ oxidoreductase (A-specific), EC 1.3.1.9
   5-methyl-trans-hex-2-enoyl-ACP + H+ + NADH -> 5-methyl-hexanoyl-ACP + NAD+  (cytosol)
   Genes: ECAA86_RS14940
   MetaNetX MNXR27713

49. 5-methyl-hexanoyl-ACPmalonyl-[acyl-carrier-protein] C-acyltransferase (decarboxylating), EC 2.3.1.41
   5-methyl-hexanoyl-ACP + H+ + Malonyl-[acyl-carrier protein] -> 7-methyl-3-oxo-octanoyl-ACP + acyl carrier protein + CO2  (cytosol)
   Genes: ECAA86_RS16075 and ECAA86_RS16055
   MetaNetX MNXR47562

50. 7-methyl-3-oxo-octanoyl-ACPNADP+ oxidoreductase, EC 1.1.1.100
   7-methyl-3-oxo-octanoyl-ACP + H+ + NADPH <-> 7-methyl-3-hydroxy-octanoyl-ACP + NADP+  (cytosol)
   Genes: ECAA86_RS16065 or ECAA86_RS01005
   MetaNetX MNXR27663

51. 7-methyl-3-hydroxy-octanoyl-ACP hydro-lyase, EC 4.2.1.59
   7-methyl-3-hydroxy-octanoyl-ACP -> 7-methyl-trans-oct-2-enoyl-ACP + H2O  (cytosol)
   MetaNetX MNXR27664

52. 7-methyl-trans-oct-2-enoyl-ACPNAD+ oxidoreductase (A-specific), EC 1.3.1.9
   7-methyl-trans-oct-2-enoyl-ACP + H+ + NADH -> 7-methyl-octanoyl-ACP + NAD+  (cytosol)
   Genes: ECAA86_RS14940
   MetaNetX MNXR27714

53. 7-methyl-octanoyl-ACPmalonyl-[acyl-carrier-protein] C-acyltransferase (decarboxylating), EC 2.3.1.41
   7-methyl-octanoyl-ACP + H+ + Malonyl-[acyl-carrier protein] -> 9-methyl-3-oxo-decanoyl-ACP + acyl carrier protein + CO2  (cytosol)
   Genes: ECAA86_RS16055 and ECAA86_RS16075
   MetaNetX MNXR47563

54. 9-methyl-3-oxo-decanoyl-ACPNADP+ oxidoreductase, EC 1.1.1.100
   9-methyl-3-oxo-decanoyl-ACP + H+ + NADPH <-> 9-methyl-3-hydroxy-decanoyl-ACP + NADP+  (cytosol)
   Genes: ECAA86_RS16065 or ECAA86_RS01005
   MetaNetX MNXR27667

55. 9-methyl-3-hydroxy-decanoyl-ACP hydro-lyase, EC 4.2.1.59
   9-methyl-3-hydroxy-decanoyl-ACP -> 9-methyl-trans-dec-2-enoyl-ACP + H2O  (cytosol)
   MetaNetX MNXR27668

56. 9-methyl-trans-dec-2-enoyl-ACPNAD+ oxidoreductase (A-specific), EC 1.3.1.9
   9-methyl-trans-dec-2-enoyl-ACP + H+ + NADH -> 9-methyl-decanoyl-ACP + NAD+  (cytosol)
   Genes: ECAA86_RS14940
   MetaNetX MNXR27715

57. 9-methyl-decanoyl-ACPmalonyl-[acyl-carrier-protein] C-acyltransferase (decarboxylating), EC 2.3.1.41
   9-methyl-decanoyl-ACP + H+ + Malonyl-[acyl-carrier protein] -> 11-methyl-3-oxo-dodecanoyl-ACP + acyl carrier protein + CO2  (cytosol)
   Genes: ECAA86_RS16055 and ECAA86_RS16075
   MetaNetX MNXR47564

58. 11-methyl-3-oxo-dodecanoyl-ACPNADP+ oxidoreductase, EC 1.1.1.100
   11-methyl-3-oxo-dodecanoyl-ACP + H+ + NADPH <-> 11-methyl-3-hydroxy-dodecanoyl-ACP + NADP+  (cytosol)
   Genes: ECAA86_RS16065 or ECAA86_RS01005
   MetaNetX MNXR27671

59. 11-methyl-3-hydroxy-dodecanoyl-ACP hydro-lyase, EC 4.2.1.59
   11-methyl-3-hydroxy-dodecanoyl-ACP -> 11-methyl-trans-dodec-2-enoyl-ACP + H2O  (cytosol)
   MetaNetX MNXR27672

60. 11-methyl-trans-dodec-2-enoyl-ACPNAD+ oxidoreductase (A-specific), EC 1.3.1.9
   11-methyl-trans-dodec-2-enoyl-ACP + H+ + NADH -> 11-methyl-dodecanoyl-ACP + NAD+  (cytosol)
   Genes: ECAA86_RS14940
   MetaNetX MNXR27716

61. 4-methyl-3-oxo-hexanoyl-ACPmalonyl-[acyl-carrier-protein] C-acyltransferase (decarboxylating), EC 2.3.1.41
   2-methylbutanoyl-ACP,2-methylbutyryl-ACP + H+ + Malonyl-[acyl-carrier protein] -> 4-methyl-3-oxo-hexanoyl-ACP + acyl carrier protein + CO2  (cytosol)
   Genes: ECAA86_RS16075 and ECAA86_RS16055
   MetaNetX MNXR47554

62. 4-methyl-3-oxo-hexanoyl-ACPNADP+ oxidoreductase, EC 1.1.1.100
   4-methyl-3-oxo-hexanoyl-ACP + H+ + NADPH <-> 4-methyl-3-hydroxy-hexanoyl-ACP + NADP+  (cytosol)
   Genes: ECAA86_RS01005 or ECAA86_RS16065
   MetaNetX MNXR27634

63. 4-methyl-3-hydroxy-hexanoyl-ACP hydro-lyase, EC 4.2.1.59
   4-methyl-3-hydroxy-hexanoyl-ACP -> 4-methyl-trans-hex-2-enoyl-ACP + H2O  (cytosol)
   MetaNetX MNXR27635

64. 4-methyl-trans-hex-2-enoyl-ACPNAD+ oxidoreductase (A-specific), EC 1.3.1.9
   4-methyl-trans-hex-2-enoyl-ACP + H+ + NADH -> 4-methyl-hexanoyl-ACP + NAD+  (cytosol)
   Genes: ECAA86_RS14940
   MetaNetX MNXR27707

65. 4-methyl-hexanoyl-ACPmalonyl-[acyl-carrier-protein] C-acyltransferase (decarboxylating), EC 2.3.1.41
   4-methyl-hexanoyl-ACP + H+ + Malonyl-[acyl-carrier protein] -> 6-methyl-3-oxo-octanoyl-ACP + acyl carrier protein + CO2  (cytosol)
   Genes: ECAA86_RS16055 and ECAA86_RS16075
   MetaNetX MNXR47555

66. 6-methyl-3-oxo-octanoyl-ACPNADP+ oxidoreductase, EC 1.1.1.100
   6-methyl-3-oxo-octanoyl-ACP + H+ + NADPH <-> 6-methyl-3-hydroxy-octanoyl-ACP + NADP+  (cytosol)
   Genes: ECAA86_RS01005 or ECAA86_RS16065
   MetaNetX MNXR27638

67. 6-methyl-3-hydroxy-octanoyl-ACP hydro-lyase, EC 4.2.1.59
   6-methyl-3-hydroxy-octanoyl-ACP -> 6-methyl-trans-oct-2-enoyl-ACP + H2O  (cytosol)
   MetaNetX MNXR27639

68. 6-methyl-trans-oct-2-enoyl-ACPNAD+ oxidoreductase (A-specific), EC 1.3.1.9
   6-methyl-trans-oct-2-enoyl-ACP + H+ + NADH -> 6-methyl-octanoyl-ACP + NAD+  (cytosol)
   Genes: ECAA86_RS14940
   MetaNetX MNXR27708

69. 6-methyl-octanoyl-ACPmalonyl-[acyl-carrier-protein] C-acyltransferase (decarboxylating), EC 2.3.1.41
   6-methyl-octanoyl-ACP + H+ + Malonyl-[acyl-carrier protein] -> 8-methyl-3-oxo-decanoyl-ACP + acyl carrier protein + CO2  (cytosol)
   Genes: ECAA86_RS16055 and ECAA86_RS16075
   MetaNetX MNXR47556

70. 8-methyl-3-oxo-decanoyl-ACPNADP+ oxidoreductase, EC 1.1.1.100
   8-methyl-3-oxo-decanoyl-ACP + H+ + NADPH <-> 8-methyl-3-hydroxy-decanoyl-ACP + NADP+  (cytosol)
   Genes: ECAA86_RS01005 or ECAA86_RS16065
   MetaNetX MNXR27642

71. 8-methyl-3-hydroxy-decanoyl-ACP hydro-lyase, EC 4.2.1.59
   8-methyl-3-hydroxy-decanoyl-ACP -> 8-methyl-trans-dec-2-enoyl-ACP + H2O  (cytosol)
   MetaNetX MNXR27643

72. 8-methyl-trans-dec-2-enoyl-ACPNAD+ oxidoreductase (A-specific), EC 1.3.1.9
   8-methyl-trans-dec-2-enoyl-ACP + H+ + NADH -> 8-methyl-decanoyl-ACP + NAD+  (cytosol)
   Genes: ECAA86_RS14940
   MetaNetX MNXR27709

73. 8-methyl-decanoyl-ACPmalonyl-[acyl-carrier-protein] C-acyltransferase (decarboxylating), EC 2.3.1.41
   8-methyl-decanoyl-ACP + H+ + Malonyl-[acyl-carrier protein] -> 10-methyl-3-oxo-dodecanoyl-ACP + acyl carrier protein + CO2  (cytosol)
   Genes: ECAA86_RS16055 and ECAA86_RS16075
   MetaNetX MNXR47557

74. 10-methyl-3-oxo-dodecanoyl-ACPNADP+ oxidoreductase, EC 1.1.1.100
   10-methyl-3-oxo-dodecanoyl-ACP + H+ + NADPH <-> 10-methyl-3-hydroxy-dodecanoyl-ACP + NADP+  (cytosol)
   Genes: ECAA86_RS01005 or ECAA86_RS16065
   MetaNetX MNXR27646

75. 10-methyl-3-hydroxy-dodecanoyl-ACP hydro-lyase, EC 4.2.1.59
   10-methyl-3-hydroxy-dodecanoyl-ACP -> 10-methyl-trans-dodec-2-enoyl-ACP + H2O  (cytosol)
   MetaNetX MNXR27647

76. 10-methyl-trans-dodec-2-enoyl-ACPNAD+ oxidoreductase (A-specific), EC 1.3.1.9
   10-methyl-trans-dodec-2-enoyl-ACP + H+ + NADH -> 10-methyl-dodecanoyl-ACP + NAD+  (cytosol)
   Genes: ECAA86_RS14940
   MetaNetX MNXR27710

77. 4-methyl-pentanoyl-ACPmalonyl-[acyl-carrier-protein] C-acyltransferase (decarboxylating), EC 2.3.1.41
   4-methyl-pentanoyl-ACP + H+ + Malonyl-[acyl-carrier protein] -> 6-methyl-3-oxo-heptanoyl-ACP + acyl carrier protein + CO2  (cytosol)
   Genes: ECAA86_RS16055 and ECAA86_RS16075
   MetaNetX MNXR47569

78. 6-methyl-3-oxo-heptanoyl-ACPNADP+ oxidoreductase, EC 1.1.1.100
   6-methyl-3-oxo-heptanoyl-ACP + H+ + NADPH <-> 6-methyl-3-hydroxy-heptanoyl-ACP + NADP+  (cytosol)
   Genes: ECAA86_RS16065 or ECAA86_RS01005
   MetaNetX MNXR27688

79. 3-oxoacyl-[acyl-carrier-protein] synthase (n-C6:0), EC 2.3.1.41
   Butyryl-ACP (n-C4:0ACP) + H+ + Malonyl-[acyl-carrier protein] -> 3-Oxohexanoyl-[acyl-carrier protein] + acyl carrier protein + CO2  (cytosol)
   Genes: (ECAA86_RS16075 and ECAA86_RS16055) or ECAA86_RS10345
   MetaNetX MNXR81385

80. 3-oxoacyl-[acyl-carrier-protein] reductase (n-C6:0), EC 1.1.1.100
   3-Oxohexanoyl-[acyl-carrier protein] + H+ + NADPH <-> (R)-3-Hydroxyhexanoyl-[acyl-carrier protein] + NADP+  (cytosol)
   Genes: ECAA86_RS01005 or ECAA86_RS16065
   MetaNetX MNXR68190

81. 3-hydroxyacyl-[acyl-carrier-protein] dehydratase (n-C6:0), EC 4.2.1.59
   (R)-3-Hydroxyhexanoyl-[acyl-carrier protein] -> H2O + trans-Hex-2-enoyl-[acyl-carrier protein]  (cytosol)
   MetaNetX MNXR68177

82. enoyl-[acyl-carrier-protein] reductase (NADH) (n-C6:0), EC 1.3.1.9
   H+ + NADH + trans-Hex-2-enoyl-[acyl-carrier protein] -> Hexanoyl-ACP (n-C6:0ACP) + NAD+  (cytosol)
   Genes: ECAA86_RS14940
   MetaNetX MNXR68780

83. 3-oxoacyl-[acyl-carrier-protein] synthase (n-C8:0), EC 2.3.1.41
   H+ + Hexanoyl-ACP (n-C6:0ACP) + Malonyl-[acyl-carrier protein] -> 3-Oxooctanoyl-[acyl-carrier protein] + acyl carrier protein + CO2  (cytosol)
   Genes: (ECAA86_RS16055 and ECAA86_RS16075) or ECAA86_RS10345
   MetaNetX MNXR81386

84. 3-oxoacyl-[acyl-carrier-protein] reductase (n-C8:0), EC 1.1.1.100
   3-Oxooctanoyl-[acyl-carrier protein] + H+ + NADPH <-> (R)-3-Hydroxyoctanoyl-[acyl-carrier protein] + NADP+  (cytosol)
   Genes: ECAA86_RS01005 or ECAA86_RS16065
   MetaNetX MNXR68191

85. 3-hydroxyacyl-[acyl-carrier-protein] dehydratase (n-C8:0), EC 4.2.1.59
   (R)-3-Hydroxyoctanoyl-[acyl-carrier protein] -> H2O + trans-Oct-2-enoyl-[acyl-carrier protein]  (cytosol)
   MetaNetX MNXR68178

86. enoyl-[acyl-carrier-protein] reductase (NADH) (n-C8:0), EC 1.3.1.9
   H+ + NADH + trans-Oct-2-enoyl-[acyl-carrier protein] -> NAD+ + Octanoyl-ACP (n-C8:0ACP)  (cytosol)
   Genes: ECAA86_RS14940
   MetaNetX MNXR68782

87. 6-methyl-heptanoyl-ACPmalonyl-[acyl-carrier-protein] C-acyltransferase (decarboxylating), EC 2.3.1.41
   6-methyl-heptanoyl-ACP + H+ + Malonyl-[acyl-carrier protein] -> 8-methyl-3-oxo-nonanoyl-ACP + acyl carrier protein + CO2  (cytosol)
   Genes: ECAA86_RS16055 and ECAA86_RS16075
   MetaNetX MNXR47570

88. 8-methyl-3-oxo-nonanoyl-ACPNADP+ oxidoreductase, EC 1.1.1.100
   8-methyl-3-oxo-nonanoyl-ACP + H+ + NADPH <-> 8-methyl-3-hydroxy-nonanoyl-ACP + NADP+  (cytosol)
   Genes: ECAA86_RS01005 or ECAA86_RS16065
   MetaNetX MNXR27692

89. 8-methyl-nonanoyl-ACPmalonyl-[acyl-carrier-protein] C-acyltransferase (decarboxylating), EC 2.3.1.41
   8-methyl-nonanoyl-ACP + H+ + Malonyl-[acyl-carrier protein] -> 10-methyl-3-oxo-undecanoyl-ACP + acyl carrier protein + CO2  (cytosol)
   Genes: ECAA86_RS16055 and ECAA86_RS16075
   MetaNetX MNXR47571

90. 10-methyl-3-oxo-undecanoyl-ACPNADP+ oxidoreductase, EC 1.1.1.100
   10-methyl-3-oxo-undecanoyl-ACP + H+ + NADPH <-> 10-methyl-3-hydroxy-undecanoyl-ACP + NADP+  (cytosol)
   Genes: ECAA86_RS01005 or ECAA86_RS16065
   MetaNetX MNXR27696

91. beta-ketoacyl-ACP synthase, EC 2.3.1.41
   Acetyl-ACP + H+ + Malonyl-[acyl-carrier protein] -> acyl carrier protein + Acetoacetyl-ACP + CO2  (cytosol)
   Genes: (ECAA86_RS16075 and ECAA86_RS16055) or ECAA86_RS10345
   MetaNetX MNXR83172

92. 3-oxoacyl-[acyl-carrier-protein] reductase (n-C4:0), EC 1.1.1.100
   Acetoacetyl-ACP + H+ + NADPH <-> (3R)-3-Hydroxyacyl-[acyl-carrier protein] + NADP+  (cytosol)
   Genes: ECAA86_RS01005 or ECAA86_RS16065
   MetaNetX MNXR74285

93. 3-hydroxyacyl-[acyl-carrier-protein] dehydratase (n-C4:0), EC 4.2.1.59
   (3R)-3-Hydroxyacyl-[acyl-carrier protein] -> But-2-enoyl-[acyl-carrier protein] + H2O  (cytosol)
   MetaNetX MNXR71008

94. enoyl-[acyl-carrier-protein] reductase (NADH) (n-C4:0), EC 1.3.1.9
   But-2-enoyl-[acyl-carrier protein] + H+ + NADH -> Butyryl-ACP (n-C4:0ACP) + NAD+  (cytosol)
   Genes: ECAA86_RS14940

95. 12-methyl-trans-tridec-2-enoyl-ACPNAD+ oxidoreductase (A-specific), EC 1.3.1.9
   12-methyl-trans-tridec-2-enoyl-ACP + H+ + NADH -> 12-methyl-tridecanoyl-ACP + NAD+  (cytosol)
   Genes: ECAA86_RS14940
   MetaNetX MNXR27723

96. 14-methyl-trans-pentadec-2-enoyl-ACPNAD+ oxidoreductase (A-specific), EC 1.3.1.9
   14-methyl-trans-pentadec-2-enoyl-ACP + H+ + NADH -> 14-methyl-pentadecanoyl-ACP + NAD+  (cytosol)
   Genes: ECAA86_RS14940
   MetaNetX MNXR27724

97. 4-methyl-trans-pent-2-enoyl-ACPNAD+ oxidoreductase (A-specific), EC 1.3.1.9
   4-methyl-trans-pent-2-enoyl-ACP + H+ + NADH -> 4-methyl-pentanoyl-ACP + NAD+  (cytosol)
   Genes: ECAA86_RS14940
   MetaNetX MNXR27719

98. 6-methyl-trans-hept-2-enoyl-ACPNAD+ oxidoreductase (A-specific), EC 1.3.1.9
   6-methyl-trans-hept-2-enoyl-ACP + H+ + NADH -> 6-methyl-heptanoyl-ACP + NAD+  (cytosol)
   Genes: ECAA86_RS14940
   MetaNetX MNXR27720

99. 8-methyl-trans-non-2-enoyl-ACPNAD+ oxidoreductase (A-specific), EC 1.3.1.9
   8-methyl-trans-non-2-enoyl-ACP + H+ + NADH -> 8-methyl-nonanoyl-ACP + NAD+  (cytosol)
   Genes: ECAA86_RS14940
   MetaNetX MNXR27721

100. 3-hydroxyacyl-CoA dehydratase (3-hydroxyisobutyryl-CoA), EC 4.2.1.17
   2-Methylprop-2-enoyl-CoA + H2O -> (S)-3-Hydroxyisobutyryl-CoA  (cytosol)
   Genes: WP_001059068.1 or ECAA86_RS02890
   MetaNetX MNXR32870

101. 3-hydroxyacyl-CoA ((R)-3-hydroxybutanoyl-CoA), EC 4.2.1.55
   (R)-3-hydroxybutanoyl-CoA(4-) <-> crotonoyl-CoA(4-) + H2O  (cytosol)
   Genes: ECAA86_RS01855 or ECAA86_RS01015
   MetaNetX MNXR154

102. 3-hydroxyacyl-CoA dehydratase (3-hydroxybutanoyl-CoA), EC 4.2.1.17
   (S)-3-hydroxybutanoyl-CoA(4-) <-> crotonoyl-CoA(4-) + H2O  (cytosol)
   Genes: WP_001059068.1 or ECAA86_RS02890
   MetaNetX MNXR1863

103. 2-Methylprop-2-enoyl-CoA (2-Methylbut-2-enoyl-CoA), EC 4.2.1.17
   2-methylcrotonoyl-CoA(4-) + H2O <-> (2S,3S)-3-hydroxy-2-methylbutanoyl-CoA(4-)  (cytosol)
   Genes: WP_001059068.1 or ECAA86_RS02890
   MetaNetX MNXR1873

104. 3-hydroxyacyl-CoA dehydrogenase (2-Methylacetoacetyl-CoA), EC 1.1.1.35
   (2S,3S)-3-hydroxy-2-methylbutanoyl-CoA(4-) + NAD+ <-> 2-methylacetoacetyl-CoA(4-) + H+ + NADH  (cytosol)
   Genes: (unknown gene and ECAA86_RS02890) or ECAA86_RS02890
   MetaNetX MNXR2909

105. Fatty-Acid- Coenzyme A Ligase (Tetradecanoate), EC 6.2.1.3
   ATP + CoA + tetradecanoate (n-C14:0) -> AMP + Diphosphate + Tetradecanoyl-CoA (n-C14:0CoA)  (cytosol)
   Genes: ECAA86_RS12865 or WP_001295492.1

106. C160 Fatty Acid Activation, EC 6.2.1.3
   ATP + CoA + Hexadecanoate (n-C16:0) -> AMP + Palmitoyl-CoA (n-C16:0CoA) + Diphosphate  (cytosol)
   Genes: WP_001295492.1 or ECAA86_RS12865

107. Fatty-Acid- Coenzyme A Ligase (Hexadecenoate)
   ATP + CoA + Hexadecenoate (n-C16:1) <-> AMP + Hexadecenoyl-CoA (n-C16:1CoA) + Diphosphate  (cytosol)
   Genes: WP_001295492.1 or ECAA86_RS12865
   MetaNetX MNXR99156

108. C180 Fatty Acid Activation, EC 6.2.1.3
   ATP + CoA + octadecanoate (n-C18:0) -> AMP + Diphosphate + Stearoyl-CoA (n-C18:0CoA)  (cytosol)
   Genes: ECAA86_RS12865 or WP_001295492.1

109. C181 Fatty Acid Activation, EC 6.2.1.3
   ATP + CoA + octadecenoate (n-C18:1) -> AMP + Octadecenoyl-CoA (n-C18:1CoA) + Diphosphate  (cytosol)
   Genes: WP_001295492.1 or ECAA86_RS12865

110. fatty-acid--CoA ligase (ANTEISO15), EC 6.2.1.3
   ATP + CoA + Fatty acid (Anteiso-C15:0) <-> fa4coa,Anteiso-C15:0 CoA Anteisopentadecanoyl-CoA + AMP + Diphosphate  (cytosol)
   Genes: ECAA86_RS12865 or WP_001295492.1
   MetaNetX MNXR27602

111. fatty-acid--CoA ligase (ANTEISO17), EC 6.2.1.3
   ATP + CoA + Fatty acid (Anteiso-C17:0) <-> fa12coa,Anteiso-C17:0 CoA Anteisoheptadecanoyl-CoA + AMP + Diphosphate  (cytosol)
   Genes: WP_001295492.1 or ECAA86_RS12865
   MetaNetX MNXR27605

112. fatty-acid--CoA ligase (ISO14), EC 6.2.1.3
   ATP + CoA + Fatty acid (Iso-C14:0) <-> AMP + fa1coa,Iso-C14:0 CoA Isotetradecanoyl-CoA + Diphosphate  (cytosol)
   Genes: ECAA86_RS12865 or WP_001295492.1
   MetaNetX MNXR27601

113. fatty-acid--CoA ligase (ISO15), EC 6.2.1.3
   ATP + CoA + Fatty acid (Iso-C15:0) <-> AMP + fa3coa,Iso-C15:0 CoA Isopentadecanoyl-CoA + Diphosphate  (cytosol)
   Genes: ECAA86_RS12865 or WP_001295492.1
   MetaNetX MNXR27603

114. fatty-acid--CoA ligase (ISO16), EC 6.2.1.3
   ATP + CoA + Fatty acid (iso-C16:0) <-> AMP + fa6coa,Iso-C16:0 CoA Isohexadecanoyl-CoA + Diphosphate  (cytosol)
   Genes: ECAA86_RS12865 or WP_001295492.1
   MetaNetX MNXR27604

115. fatty-acid--CoA ligase (ISO17), EC 6.2.1.3
   ATP + CoA + Fatty acid (Iso-C17:0) <-> AMP + fa11coa, Iso-C17:0 CoA Isoheptadecanoyl-CoA + Diphosphate  (cytosol)
   Genes: WP_001295492.1 or ECAA86_RS12865
   MetaNetX MNXR27606

116. 3-hydroxyacyl-CoA dehydrogenase (acetoacetyl-CoA), EC 1.1.1.35
   Acetoacetyl-CoA + H+ + NADH <-> (S)-3-hydroxybutanoyl-CoA(4-) + NAD+  (cytosol)
   Genes: (ECAA86_RS02890 and unknown gene) or ECAA86_RS02890
   MetaNetX MNXR2899

117. 3-hydroxyacyl-CoA dehydrogenase (3-oxohexanoyl-CoA), EC 1.1.1.35
   3-Oxohexanoyl-CoA + H+ + NADH <-> (S)-3-Hydroxyhexanoyl-CoA + NAD+  (cytosol)
   Genes: (ECAA86_RS02890 and unknown gene) or ECAA86_RS02890
   MetaNetX MNXR2901

118. 3-hydroxyacyl-CoA dehydrogenase (3-oxooctanoyl-CoA), EC 1.1.1.35
   3-Oxooctanoyl-CoA + H+ + NADH <-> (S)-3-Hydroxyoctanoyl-CoA + NAD+  (cytosol)
   Genes: (ECAA86_RS02890 and unknown gene) or ECAA86_RS02890
   MetaNetX MNXR2902

119. 3-hydroxyacyl-CoA dehydratase (3-hydroxyoctanoyl-CoA), EC 4.2.1.17
   (S)-3-Hydroxyoctanoyl-CoA <-> H2O + trans-Oct-2-enoyl-CoA  (cytosol)
   Genes: ECAA86_RS02890 or WP_001059068.1
   MetaNetX MNXR1867

120. 3-hydroxyacyl-CoA dehydrogenase (3-oxodecanoyl-CoA), EC 1.1.1.35
   3-Oxodecanoyl-CoA + H+ + NADH <-> (S)-3-Hydroxydecanoyl-CoA + NAD+  (cytosol)
   Genes: (unknown gene and ECAA86_RS02890) or ECAA86_RS02890
   MetaNetX MNXR2903

121. 3-hydroxyacyl-CoA dehydratase (3-hydroxydecanoyl-CoA), EC 4.2.1.17
   (S)-3-Hydroxydecanoyl-CoA <-> trans-Dec-2-enoyl-CoA + H2O  (cytosol)
   Genes: WP_001059068.1 or ECAA86_RS02890
   MetaNetX MNXR1868

122. 3-hydroxyacyl-CoA dehydrogenase (3-oxododecanoyl-CoA), EC 1.1.1.35
   3-Oxododecanoyl-CoA + H+ + NADH <-> (S)-3-Hydroxydodecanoyl-CoA + NAD+  (cytosol)
   Genes: (unknown gene and ECAA86_RS02890) or ECAA86_RS02890
   MetaNetX MNXR2904

123. 3-hydroxyacyl-CoA dehydratase (3-hydroxydodecanoyl-CoA), EC 4.2.1.17
   (S)-3-Hydroxydodecanoyl-CoA <-> trans-Dodec-2-enoyl-CoA + H2O  (cytosol)
   Genes: ECAA86_RS02890 or WP_001059068.1
   MetaNetX MNXR1869

124. 3-hydroxyacyl-CoA dehydrogenase (3-oxotetradecanoyl-CoA), EC 1.1.1.35
   3-Oxotetradecanoyl-CoA + H+ + NADH <-> (S)-3-Hydroxytetradecanoyl-CoA + NAD+  (cytosol)
   Genes: (unknown gene and ECAA86_RS02890) or ECAA86_RS02890
   MetaNetX MNXR2905

125. 3-hydroxyacyl-CoA dehydratase (3-hydroxytetradecanoyl-CoA), EC 4.2.1.17
   (S)-3-Hydroxytetradecanoyl-CoA <-> H2O + trans-Tetradec-2-enoyl-CoA  (cytosol)
   Genes: WP_001059068.1 or ECAA86_RS02890
   MetaNetX MNXR1870

126. 3-hydroxyacyl-CoA dehydrogenase (3-oxohexadecanoyl-CoA), EC 1.1.1.35
   3-oxopalmitoyl-CoA(4-) + H+ + NADH <-> (S)-3-Hydroxyhexadecanoyl-CoA + NAD+  (cytosol)
   Genes: (ECAA86_RS02890 and unknown gene) or ECAA86_RS02890
   MetaNetX MNXR2906

127. 3-hydroxyacyl-CoA dehydratase (3-hydroxyhexadecanoyl-CoA), EC 4.2.1.17
   (S)-3-Hydroxyhexadecanoyl-CoA <-> H2O + trans-Hexadec-2-enoyl-CoA  (cytosol)
   Genes: WP_001059068.1 or ECAA86_RS02890
   MetaNetX MNXR1871

128. 3-hydroxyadipyl-CoA dehydrogenase (NADH), EC 1.1.1.35
   (3S)-3-Hydroxyadipyl-CoA + NAD+ -> H+ + NADH + 3-Oxoadipyl-CoA  (cytosol)
   Genes: (unknown gene and ECAA86_RS02890) or ECAA86_RS02890
   MetaNetX MNXR60328

129. Palmitoyl Coenzyme A Hydrolase
   docosanoylcoa + H2O <-> CoA + Behenic acid + H+  (cytosol)
   Genes: WP_000425448.1 or ECAA86_RS11105 or ECAA86_RS19565
   MetaNetX MNXR103463

130. Palmitoyl Coenzyme A Hydrolase, EC 3.1.2.2
   H2O + tetracosanoyl-CoA (n-C24:0CoA) <-> CoA + H+ + lignocerate  (cytosol)
   Genes: ECAA86_RS19565 or ECAA86_RS11105 or WP_000425448.1

131. RE3237
   H2O + nervonyl coenzyme A <-> CoA + H+ + nervonate  (cytosol)
   Genes: ECAA86_RS19565 or ECAA86_RS11105 or WP_000425448.1
   MetaNetX MNXR103843

132. RE3238
   11-cis-eicosenoyl-CoA + H2O <-> Eicosenoic acid + CoA + H+  (cytosol)
   Genes: WP_000425448.1 or ECAA86_RS11105 or ECAA86_RS19565
   MetaNetX MNXR103844

133. RE3239
   cis-13-docosenoyl-CoA + H2O <-> CoA + docosenoic acid (C22:1) + H+  (cytosol)
   Genes: ECAA86_RS19565 or ECAA86_RS11105 or WP_000425448.1
   MetaNetX MNXR103845

Subsystem: Fatty acid synthesis